Carotenoid biosynthesis in Brachybacterium faecium (strain ATCC 43885 / DSM 4810 / NCIB 9860)
Subsystem of Path2Models BMID000000140708, a genome-scale metabolic model of Brachybacterium faecium (strain ATCC 43885 / DSM 4810 / NCIB 9860). It holds 5 reactions and 2 genes.
The model assigns no subsystems; reactions are grouped by the KEGG pathway of their KEGG reaction, so a group may be only a fragment of its pathway. Arrows are two-way because the pipeline did not curate directions.

1. farnesyl-diphosphate:farnesyl-diphosphate farnesyltransferase, EC 2.5.1.-, 2.5.1.103, 2.5.1.21, 2.5.1.96
   2 Farnesyl diphosphate ⇌ diphosphate(3-) + presqualene diphosphate  (intracellular)
   Genes: MetaCyc_GH3P_441_MONOMER
   KEGG R00702

2. prephytoene diphosphate:geranylgeranyl-diphosphate geranylgeranyltransferase, EC 2.5.1.32, 2.5.1.99
   diphosphate(3-) + all-trans-phytoene ⇌ (1R,2R,3R)-prephytoene diphosphate  (intracellular)
   Genes: MetaCyc_GH3P_441_MONOMER
   KEGG R07270

3. prephytoene diphosphate:geranylgeranyl-diphosphate geranylgeranyltransferase, EC 2.5.1.32
   diphosphate(3-) + 15-cis-phytoene ⇌ (1R,2R,3R)-prephytoene diphosphate  (intracellular)
   Genes: MetaCyc_GH3P_441_MONOMER
   KEGG R04218

4. Geranylgeranyl-diphosphate:geranylgeranyl-diphosphate geranylgeranyltransferase, EC 2.5.1.32, 2.5.1.99
   2 Geranylgeranyl diphosphate ⇌ diphosphate(3-) + (1R,2R,3R)-prephytoene diphosphate  (intracellular)
   KEGG R02065

5. 15-cis-phytoene:acceptor oxidoreductase, EC 1.3.99.-, 1.3.99.28, 1.3.99.29, 1.3.99.30, 1.3.99.31
   15-cis-phytoene + an oxidized electron acceptor ⇌ all-trans-phytofluene + AH2  (intracellular)
   Genes: MetaCyc_GH3P_440_MONOMER
   KEGG R09692

Genes: MetaCyc_GH3P_441_MONOMER, MetaCyc_GH3P_440_MONOMER